One subsystem of 888060.3 (emmamglass/ProbioticsAndWomensHealth), a genome-scale metabolic model of Centipeda periodontii DSM 2778: 19 reactions and 27 genes.
The model file names no subsystems; reactions are grouped by the subsystem or pathway that their identifiers have in BiGG, VMH, KEGG or MetaCyc, so a group may be only a fragment of its pathway.
Gene identifiers with a prefix, such as malu:KU6B_52850, appear to be sequence matches in KEGG and can belong to other species.

1. Creatine amidinohydrolase, EC 3.5.3.3
   Creatine + H2O => Urea + Sarcosine  (cytosol)
   Genes: malu:KU6B_52850 or rsh:Rsph17029_0398

2. ATP:L-homoserine O-phosphotransferase, EC 2.7.1.39
   L-Homoserine + ATP => O-Phospho-L-homoserine + ADP + H+  (cytosol)
   Genes: selt:BCS37_05040

3. O-Phospho-L-homoserine phospho-lyase (adding water), EC 4.2.3.1, 4.2.99.2
   H2O + O-Phospho-L-homoserine => L-Threonine + Phosphate  (cytosol)
   Genes: selt:BCS37_02770 or selt:BCS37_00385

4. Threonine Aldolase, EC 4.1.2.5
   L-Threonine <=> Glycine + Acetaldehyde  (cytosol)
   Genes: selt:BCS37_00125

5. 5,10-Methylenetetrahydrofolate:glycine hydroxymethyltransferase, EC 2.1.2.1
   L-Serine + Tetrahydrofolate <=> Glycine + H2O + 5-10-Methylenetetrahydrofolate  (cytosol)
   Genes: selt:BCS37_00415 or sele:ADJ74_07415 or selt:BCS37_00420

6. Rxn0-5234.M.Chlamyexp.L-Allo-Threonine, EC 4.1.2.48, 4.1.2.49, 4.1.2.5
   L-Allothreonine <=> Glycine + Acetaldehyde  (cytosol)
   Genes: selt:BCS37_00125

7. Glycine Transaminase, EC 2.6.1.4, 2.6.1.44
   L-Glutamate + Glyoxalate <=> 2-Oxoglutarate + Glycine  (cytosol)
   Genes: selt:BCS37_03345

8. 3Php Transaminase, EC 2.6.1.52
   2-Oxoglutarate + phosphoserine <=> L-Glutamate + 3-Phosphonooxypyruvate  (cytosol)
   Genes: selt:BCS37_10595

9. Phosphoglycerate Dehydrogenase, EC 1.1.1.95
   3-Phosphoglycerate + NAD <=> 3-Phosphonooxypyruvate + NADH + H+  (cytosol)
   Genes: selo:AXE86_09075 or mhw:ACT01_12645 or selo:AXE86_07075 or selt:BCS37_02650 or selo:AXE86_09050

10. L-serine dehydratase, EC 4.3.1.19
   L-Threonine => NH3 + 2-Oxobutyrate  (cytosol)
   Genes: selt:BCS37_04695

11. Aspartate Kinase, EC 2.7.2.4
   ATP + L-Aspartate <=> 4-Phospho-L-aspartate + ADP  (cytosol)
   Genes: selt:BCS37_05160

12. Aspartate-Semialdehyde Dehydrogenase, EC 1.2.1.11
   NADPH + H+ + 4-Phospho-L-aspartate <=> L-Aspartate4-semialdehyde + NADP + Phosphate  (cytosol)
   Genes: selt:BCS37_02800 or kci:CKCE_0405

13. Homoserine Dehydrogenase, EC 1.1.1.3
   NAD + L-Homoserine <=> NADH + H+ + L-Aspartate4-semialdehyde  (cytosol)
   Genes: selo:AXE86_11505

14. Homoserine Dehydrogenase, EC 1.1.1.3
   NADP + L-Homoserine <=> NADPH + H+ + L-Aspartate4-semialdehyde  (cytosol)
   Genes: selo:AXE86_11505

15. L-O-Phosphoserine phosphohydrolase, EC 3.1.3.3
   phosphoserine + H2O => Phosphate + L-Serine  (cytosol)
   Genes: fpl:Ferp_0598

16. Tryptophan Synthase, EC 4.2.1.20
   L-Serine + Indoleglycerol phosphate <=> H2O + L-Tryptophan + Glyceraldehyde3-phosphate  (cytosol)
   Genes: selt:BCS37_04575 or selt:BCS37_04580

17. Cdp-Diacylglycerol:L-Serine 3-Phosphatidyltransferase, EC 2.7.8.8
   CDP-diacylglycerol + L-Serine <=> CMP + H+ + ps_BS  (cytosol)
   Genes: selt:BCS37_04300

18. L-Serine Ammonia-Lyase, EC 4.2.1.13, 4.3.1.17, 4.3.1.19
   L-Serine => NH3 + Pyruvate  (cytosol)
   Genes: selt:BCS37_04695

19. D-Glycerate Dehydrogenase, EC 1.1.1.26, 1.1.1.29, 1.1.1.81
   NAD + Glycerate <=> Hydroxypyruvate + NADH + H+  (cytosol)
   Genes: sele:ADJ74_03680 or nge:Natgr_2463

Genes: selt:BCS37_04575, selt:BCS37_04580, malu:KU6B_52850, rsh:Rsph17029_0398, selt:BCS37_05040, selo:AXE86_09075, mhw:ACT01_12645, selo:AXE86_07075, selt:BCS37_02650, selo:AXE86_09050, selt:BCS37_05160, selt:BCS37_02800, kci:CKCE_0405, selt:BCS37_00415, sele:ADJ74_07415, selt:BCS37_00420, selt:BCS37_02770, selt:BCS37_00385, fpl:Ferp_0598, selt:BCS37_00125, sele:ADJ74_03680, nge:Natgr_2463, selt:BCS37_10595, selt:BCS37_04300, selt:BCS37_04695, selo:AXE86_11505, selt:BCS37_03345

Subsystem: Glycine, serine and threonine metabolism